Pathway: Sulfur cycle - Marinobacter adhaerens
KEGG pathway mad01320
Organism: Marinobacter adhaerens (Prokaryotes > Bacteria > other Gammaproteobacteria > Marinobacter)
The steps and any description are KEGG's general ones. This genome's genes are matched to them by orthology.
Class: Pathway map

## Reactions
- Sulfate => Adenylyl sulfate. ATP + Sulfate <=> Diphosphate + Adenylyl sulfate (R00529, EC 2.7.7.4). Catalysed by sulfate adenylyltransferase subunit 1: HP15_2463; sulfate adenylyltransferase subunit 2: HP15_2462.
- 3'-Phosphoadenylyl sulfate => Sulfite. Thioredoxin + 3'-Phosphoadenylyl sulfate <=> Thioredoxin disulfide + Sulfite + Adenosine 3',5'-bisphosphate (R02021, EC 1.8.4.8). Catalysed by phosphoadenosine phosphosulfate reductase: cysH (HP15_1853).
- Sulfite => Hydrogen sulfide. Hydrogen sulfide + 3 NADP+ + 3 H2O <=> Sulfite + 3 NADPH + 3 H+ (R00858, EC 1.8.1.2). Catalysed by sulfite reductase (NADPH) hemoprotein beta-component: HP15_1795.
- Hydrogen sulfide => L-Cysteine. O-Acetyl-L-serine + Hydrogen sulfide <=> L-Cysteine + Acetate (R00897, EC 2.5.1.47). Catalysed by cysteine synthase: cysK (HP15_3453).

## Modules complete in this genome
- Cysteine biosynthesis, serine => cysteine (M00021)
